One subsystem of Model Exported from COBRA Toolbox (duartetorreserick/Genome-scale_metabolic_reconstruction), a genome-scale metabolic model of an organism or community that the file does not name: 3 reactions and 6 genes.
The model file names no subsystems; reactions are grouped by the subsystem or pathway that their identifiers have in BiGG, VMH, KEGG or MetaCyc, so a group may be only a fragment of its pathway.

- 2-oxoglutarate + L-alanine <=> pyruvate + L-glutamate in the cytosol. L-Alanine:2-oxoglutarate aminotransferase (EC 2.6.1.2), encoded by G_PHVUL.010G123200 or G_PHVUL.002G150800 or G_PHVUL.002G059200.
- H2O + NAD+ + L-glutamate => H+ + NADH + ammonium + 2-oxoglutarate in the cytosol. L-Glutamate:NAD+ oxidoreductase (deaminating) (EC 1.4.1.2), encoded by G_PHVUL.004G080200 or G_PHVUL.001G110500 or G_PHVUL.003G225100.
- H+ + pyruvate + NADH => NAD+ + (R)-lactate in the cytosol. (R)-Lactate:NAD+ oxidoreductase (EC 1.1.1.28), no gene assigned.

Subsystem: L-alanine degradation II (to D-lactate)